# De Novo Triacylglycerol Biosynthesis TG(21:0/16:0/15:0) (SMP0104658, PW105699)

Organism: Rattus norvegicus
Category: Metabolic

## Description
A triglyceride (TG, triacylglycerol, TAG, or triacylglyceride) is an ester derived from glycerol and three fatty acids. Triglycerides are the main constituents of body fat in humans and other animals, as well as vegetable fat. They are also present in the blood to enable the bidirectional transference of adipose fat and blood glucose from the liver, and are a major component of human skin oils (Wikipedia). De novo biosynthesis of triglycerides is also known as the phosphatidic acid pathway, and it is mainly associated with the liver and adipose tissue. All membrane-localized enzymes are coloured dark green in the image. First, dihydroxyacetone phosphate (or glycerone phosphate) from glycolysis is used by the cytosolic enzyme glycerol-3-phosphate dehydrogenase [NAD(+)] to synthesize sn-glycerol 3-phosphate. Second, the mitochondrial outer membrane enzyme glycerol-3-phosphate acyltransferase esterifies an acyl-group to the sn-1 position of sn-glycerol 3-phosphate to form 1-acyl-sn-glycerol 3-phosphate (lysophosphatidic acid or LPA). The next three steps are localized to the endoplasmic reticulum membrane. The enzyme 1-acyl-sn-glycerol-3-phosphate acyltransferase converts LPA into phosphatidic acid (1,2-diacyl-sn-glycerol 3-phosphate) by esterifying an acyl-group to the sn-2 position of the glycerol backbone. Next, magnesium-dependent phosphatidate phosphatase catalyzes the conversion of phosphatidic acid into diacylglycerol. Last, the enzyme diacylglycerol O-acyltransferase synthesizes triacylglycerol from diacylglycerol and a fatty acyl-CoA.

## Steps
1. NADH + Dihydroxyacetone phosphate + Hydrogen Ion => NAD + Glycerol 3-phosphate; catalysed by Glycerol-3-phosphate dehydrogenase [NAD(+)], cytoplasmic (Gpd1l)
2. Heneicosanoyl-CoA + Glycerol 3-phosphate => Coenzyme A + LPA(21:0/0:0); catalysed by Glycerol-3-phosphate acyltransferase 2, mitochondrial (Gpat2)
3. Transport: LPA(21:0/0:0) [Mitochondrial Outer Membrane] => LPA(21:0/0:0) [Endoplasmic Reticulum Membrane]
4. LPA(21:0/0:0) + Palmityl-CoA => Coenzyme A + PA(21:0/16:0); catalysed by 1-acylglycerol-3-phosphate O-acyltransferase 1
5. Water + PA(21:0/16:0) => DG(21:0/16:0/0:0) + Phosphate; catalysed by Lipin 2
6. DG(21:0/16:0/0:0) + Pentadecanoyl-CoA => Coenzyme A + TG(21:0/16:0/15:0); catalysed by Diacylglycerol O-acyltransferase (Dgat1)

## Linked pathways
Glycolysis via Dihydroxyacetone phosphate

## Proteins
Glycerol-3-phosphate dehydrogenase [NAD(+)] (Gpd1l, D3ZAP9); Glycerol-3-phosphate acyltransferase 2, mitochondrial (Gpat2, D3ZI76); 1-acylglycerol-3-phosphate O-acyltransferase 1; Lipin 2; Diacylglycerol O-acyltransferase 1 (Dgat1, Q9ERM3)

## Metabolites
Coenzyme A; DG(21:0/16:0/0:0); Dihydroxyacetone phosphate; Glycerol 3-phosphate; Heneicosanoyl-CoA; Hydrogen Ion; LPA(21:0/0:0); NAD; NADH; PA(21:0/16:0); Palmityl-CoA; Pentadecanoyl-CoA; Phosphate; TG(21:0/16:0/15:0); Water